Bacillota_E_sp_3 (MetabioinfomicsLab/Sanguineti_2025_code): seed.pwy30
Organism: an organism or community that the file does not name
3 reactions and 1 gene.

- Indoleglycerol phosphate <=> indol + Glyceraldehyde3-phosphate in the cytosol. (1S,2R)-1-C-(indol-3-yl)glycerol 3-phosphate D-glyceraldehyde-3-phosphate-lyase (EC 4.2.1.20), encoded by mca_mca_bin_173119_contig_101047_5448_6764.
- L-Serine + indol => H2O + L-Tryptophan in the cytosol. L-serine hydro-lyase (adding indole; L-tryptophan-forming) (EC 4.2.1.20), encoded by mca_mca_bin_173119_contig_101047_5448_6764.
- L-Serine + Indoleglycerol phosphate => H2O + L-Tryptophan + Glyceraldehyde3-phosphate in the cytosol. L-serine hydro-lyase [adding 1-C-(indol-3-yl)glycerol 3-phosphate; L-tryptophan and glyceraldehyde-3-phosphate-forming] (EC 4.2.1.20), encoded by mca_mca_bin_173119_contig_101047_5448_6764.